Cholesterol metabolism in Enterococcus faecalis TX2134
Subsystem of AGORA2 Enterococcus faecalis TX2134, a genome-scale metabolic model of Enterococcus faecalis TX2134, version 2.01. It holds 4 reactions and 4 genes.

1. Dimethylallyltranstransferase, EC 2.5.1.1
   Dimethylallyl diphosphate + Isopentenyl diphosphate → Geranyl diphosphate + Diphosphate  (cytosol)
   Genes: 749518.3.peg.987

2. Geranyltranstransferase, EC 2.5.1.10
   Geranyl diphosphate + Isopentenyl diphosphate → Farnesyl diphosphate + Diphosphate  (cytosol)
   Genes: 749518.3.peg.987

3. Farnesyltranstransferase, EC 2.5.1.29
   Farnesyl diphosphate + Isopentenyl diphosphate → 2-trans,6-trans,10-trans-geranylgeranyl diphosphate(3-) + Diphosphate  (cytosol)
   Genes: 749518.3.peg.1488 or (749518.3.peg.149 and 749518.3.peg.150)

4. (R)-Mevalonate:NADP+ Oxidoreductase (Coa Acylating), EC 1.1.1.34
   CoA + (R)-mevalonate + 2 NADP+ ⇌ 2 H+ + Hydroxymethylglutaryl-CoA + 2 NADPH  (cytosol)